One subsystem of SRR9205802.asm1 (Gibbons-Lab/2021_microbiome_course_data), a genome-scale metabolic model of an organism or community that the file does not name: 51 reactions and 35 genes.
The model file names no subsystems; reactions are grouped by the subsystem or pathway that their identifiers have in BiGG, VMH, KEGG or MetaCyc, so a group may be only a fragment of its pathway.

1. Calcium / sodium antiporter (1:1)
   Calcium [cytosol] + Sodium [periplasm] <-> Calcium [periplasm] + Sodium [cytosol]
   Genes: k141_3_58

2. Iron (II) transport via ABC system (periplasm)
   ATP [cytosol] + Fe2+ [periplasm] + H2O [cytosol] -> ADP [cytosol] + Fe2+ [cytosol] + H+ [cytosol] + Phosphate [cytosol]
   Genes: k141_57_44 or (k141_35_83 and k141_55_260)

3. Ferroxidase, EC 1.16.3.1
   4 Fe2+ + 4 H+ + O2 -> 4 Iron (Fe3+) + 2 H2O  (cytosol)
   Genes: k141_55_496

4. Iron (II) transport in via proton symport (periplasm)
   Fe2+ [periplasm] + H+ [periplasm] -> Fe2+ [cytosol] + H+ [cytosol]
   Genes: k141_4_17

5. Iron (+2) transport in via permease (no H+)
   Fe2+ [periplasm] -> Fe2+ [cytosol]
   Genes: k141_3_57

6. Iron transport from ferric-dicitrate via ABC system (periplasm)
   ATP [cytosol] + Fe(III)dicitrate [periplasm] + H2O [cytosol] -> ADP [cytosol] + 2 Citrate [cytosol] + Iron (Fe3+) [cytosol] + H+ [cytosol] + Phosphate [cytosol]
   Genes: k141_69_56 or (k141_55_259 and k141_55_260)

7. Fe-enterobactin transport via ABC system (periplasm), EC 3.6.3.34
   ATP [cytosol] + Fe-enterobactin [periplasm] + H2O [cytosol] -> ADP [cytosol] + Fe-enterobactin [cytosol] + H+ [cytosol] + Phosphate [cytosol]
   Genes: k141_55_259 and k141_55_260

8. Fe-enterobactin reduction (Fe(III)-unloading)
   2 Fe-enterobactin + Reduced FMN -> 2 Enterochelin + 2 Fe2+ + FMN C17H19N4O9P + 2 H+  (cytosol)

9. Enterochelin transport (secretion periplasm)
   Enterochelin [periplasm] + H+ [periplasm] -> Enterochelin [extracellular space] + H+ [cytosol]

10. Ferroxidase, EC 1.16.3.1
   4 Fe2+ + 4 H+ + O2 -> 4 Iron (Fe3+) + 2 H2O  (periplasm)

11. Iron (III) transport via ABC system (periplasm to cytoplasm), EC 3.6.3.30
   ATP [cytosol] + Iron (Fe3+) [periplasm] + H2O [cytosol] -> ADP [cytosol] + Iron (Fe3+) [cytosol] + H+ [cytosol] + Phosphate [cytosol]
   Genes: k141_35_180 or (k141_35_180 and k141_69_56)

12. Mercury (Hg+2) ABC transporter (periplasm)
   ATP [cytosol] + H2O [cytosol] + Mercury charged 2 [cytosol] -> ADP [cytosol] + H+ [cytosol] + Mercury charged 2 [periplasm] + Phosphate [cytosol]
   Genes: k141_44_93 or k141_55_417

13. Magnesium (+2) transport in via diffusion
   Magnesium [periplasm] -> Magnesium [cytosol]
   Genes: k141_52_105

14. Magnesium (Mg+2) ABC transporter (ubtake, periplasm), EC 3.6.3.2
   ATP [cytosol] + H2O [cytosol] + Magnesium [periplasm] -> ADP [cytosol] + H+ [cytosol] + Magnesium [cytosol] + Phosphate [cytosol]
   Genes: k141_3_214 or k141_8_86

15. Nitrious oxide transport (diffusion)
   Nitrous oxide [periplasm] <-> Nitrous oxide [cytosol]
   Genes: none (spontaneous)

16. Sodium proton antiporter (H:NA is 2) (periplasm)
   2 H+ [periplasm] + Sodium [cytosol] -> 2 H+ [cytosol] + Sodium [periplasm]
   Genes: k141_3_180

17. Sodium transport out via proton antiport (cytoplasm to periplasm)
   H+ [periplasm] + Sodium [cytosol] -> H+ [cytosol] + Sodium [periplasm]
   Genes: k141_3_143 or k141_59_19

18. Ammonia reversible transport (periplasm)
   Ammonium [periplasm] <-> Ammonium [cytosol]
   Genes: none (spontaneous)

19. O2 transport via diffusion (periplasm)
   O2 [periplasm] <-> O2 [cytosol]
   Genes: none (spontaneous)

20. Phosphate reversible transport via symport (periplasm)
   H+ [periplasm] + Phosphate [periplasm] -> H+ [cytosol] + Phosphate [cytosol]

21. Salmochelin S4 Fe III transport via ABC system periplasm
   ATP [cytosol] + H2O [cytosol] + Salmochelin-S4-Fe-III [periplasm] -> ADP [cytosol] + H+ [cytosol] + Phosphate [cytosol] + Salmochelin-S4-Fe-III [cytosol]
   Genes: k141_55_259 and k141_55_260

22. Salmochelin S4 Fe III reduction Fe III unloading
   Flavin adenine dinucleotide reduced + 2 Salmochelin-S4-Fe-III -> Flavin adenine dinucleotide oxidized + 2 Fe2+ + 4 H+ + 2 Salmochelin-S4  (cytosol)

23. Salmochelin S4 transport secretion periplasm
   H+ [periplasm] + Salmochelin-S4 [periplasm] -> H+ [cytosol] + Salmochelin-S4 [extracellular space]

24. Sulfate transport in via proton symport (periplasm to cytoplasm)
   H+ [periplasm] + Sulfate [periplasm] -> H+ [cytosol] + Sulfate [cytosol]
   Genes: k141_59_6

25. Sulfate transport via ABC system (periplasm), EC 3.6.3.25
   ATP [cytosol] + H2O [cytosol] + Sulfate [periplasm] -> ADP [cytosol] + H+ [cytosol] + Phosphate [cytosol] + Sulfate [cytosol]
   Genes: k141_33_202 or k141_55_121

26. Thiosulfate transport via ABC system (periplasm), EC 3.6.3.25
   ATP [cytosol] + H2O [cytosol] + Thiosulfate [periplasm] -> ADP [cytosol] + H+ [cytosol] + Phosphate [cytosol] + Thiosulfate [cytosol]
   Genes: k141_33_202 or k141_55_121

27. Cadmium (Cd+2) ABC transporter (periplasm), EC 3.6.3.3, 3.6.3.46
   ATP [cytosol] + Cadmium [cytosol] + H2O [cytosol] -> ADP [cytosol] + Cadmium [periplasm] + H+ [cytosol] + Phosphate [cytosol]
   Genes: k141_44_93 or k141_55_417

28. Cadmium (+2) transport in via permease (no H+)
   Cadmium [periplasm] -> Cadmium [cytosol]
   Genes: k141_3_57

29. Cadmium (Cd+2) transport out via proton antiport (periplasm)
   Cadmium [cytosol] + H+ [periplasm] -> Cadmium [periplasm] + H+ [cytosol]
   Genes: k141_44_34

30. Chloride transport out via proton antiport (2:1) (periplasm)
   2 Chloride [cytosol] + H+ [periplasm] -> 2 Chloride [periplasm] + H+ [cytosol]
   Genes: k141_68_1

31. Chloride ion transport in via diffusion (periplasm)
   Chloride [periplasm] -> Chloride [cytosol]
   Genes: k141_68_1

32. Cobalt (Co+2) ABC transporter (periplasm)
   ATP [cytosol] + Co2+ [cytosol] + H2O [cytosol] -> ADP [cytosol] + Co2+ [periplasm] + H+ [cytosol] + Phosphate [cytosol]
   Genes: k141_44_93 or k141_55_417 or k141_68_70

33. Cobalt transport in via permease (no H+)
   Co2+ [periplasm] -> Co2+ [cytosol]
   Genes: k141_3_57 or k141_52_105

34. Cobalt (Co+2) transport out via proton antiport (periplasm)
   Co2+ [cytosol] + H+ [periplasm] -> Co2+ [periplasm] + H+ [cytosol]
   Genes: k141_44_34

35. Cobalt II transport via ABC system periplasm I
   ATP [cytosol] + Co2+ [periplasm] + H2O [cytosol] -> ADP [cytosol] + Co2+ [cytosol] + H+ [cytosol] + Phosphate [cytosol]
   Genes: k141_44_88 or k141_68_70

36. Copper (Cu+2) ABC transporter (periplasm), EC 3.6.3.4
   ATP [cytosol] + Copper [cytosol] + H2O [cytosol] -> ADP [cytosol] + Copper [periplasm] + H+ [cytosol] + Phosphate [cytosol]
   Genes: k141_44_93 or k141_55_417

37. Copper transport in via permease (no H+)
   Copper [periplasm] -> Copper [cytosol]
   Genes: k141_3_57

38. Potassium ABC transporter (periplasm), EC 3.6.3.10, 3.6.3.12
   ATP [cytosol] + H2O [cytosol] + Potassium [periplasm] -> ADP [cytosol] + H+ [cytosol] + Potassium [cytosol] + Phosphate [cytosol]
   Genes: (k141_55_417 and k141_55_418) or (k141_55_414 and k141_55_417 and k141_55_418) or (k141_55_416 and k141_55_417 and k141_55_418)

39. Potassium transport out via proton antiport (periplasm)
   H+ [periplasm] + Potassium [cytosol] -> H+ [cytosol] + Potassium [periplasm]
   Genes: k141_34_14 or k141_55_151

40. Potassium transport in via proton symport (periplasm)
   H+ [periplasm] + Potassium [periplasm] -> H+ [cytosol] + Potassium [cytosol]
   Genes: k141_35_88 or k141_8_36 or (k141_35_88 and k141_8_36)

41. Manganese (Mn+2) transport out via proton antiport (periplasm)
   H+ [periplasm] + Manganese [cytosol] -> H+ [cytosol] + Manganese [periplasm]
   Genes: k141_44_34

42. Manganese transport in via permease (no H+)
   Manganese [periplasm] -> Manganese [cytosol]
   Genes: k141_3_57

43. Manganese Mn2 transport via ABC system periplasm, EC 3.6.3.35
   ATP [cytosol] + H2O [cytosol] + Manganese [periplasm] -> ADP [cytosol] + H+ [cytosol] + Manganese [cytosol] + Phosphate [cytosol]
   Genes: k141_33_79 or k141_35_23 or (k141_35_23 and k141_35_83) or (k141_35_83 and k141_55_260)

44. Nickle (Ni+2) ABC transporter (periplasm), EC 3.6.3.24
   ATP [cytosol] + H2O [cytosol] + Nickel [cytosol] -> ADP [cytosol] + H+ [cytosol] + Nickel [periplasm] + Phosphate [cytosol]
   Genes: k141_44_93 or k141_55_417

45. Nickel (+2) transport in via permease (no H+)
   Nickel [periplasm] -> Nickel [cytosol]
   Genes: k141_52_105

46. Nickle (Ni+2) transport out via proton antiport (periplasm)
   H+ [periplasm] + Nickel [cytosol] -> H+ [cytosol] + Nickel [periplasm]
   Genes: k141_44_34

47. Nickel transport via ABC system (uptake, periplasm), EC 3.6.3.24
   ATP [cytosol] + H2O [cytosol] + Nickel [periplasm] -> ADP [cytosol] + H+ [cytosol] + Nickel [cytosol] + Phosphate [cytosol]
   Genes: k141_48_2 or k141_68_70

48. Zinc (Zn+2) ABC transporter, efflux (periplasm), EC 3.6.3.5
   ATP [cytosol] + H2O [cytosol] + Zinc [cytosol] -> ADP [cytosol] + H+ [cytosol] + Phosphate [cytosol] + Zinc [periplasm]
   Genes: k141_44_93 or k141_55_417

49. Zinc transport in via permease (no H+)
   Zinc [periplasm] -> Zinc [cytosol]
   Genes: k141_3_57

50. Zinc (Zn+2) transport out via proton antiport (periplasm)
   H+ [periplasm] + Zinc [cytosol] -> H+ [cytosol] + Zinc [periplasm]
   Genes: k141_44_34

51. Zinc (Zn+2) transport via ABC system (periplasm), EC 3.6.3.5
   ATP [cytosol] + H2O [cytosol] + Zinc [periplasm] -> ADP [cytosol] + H+ [cytosol] + Phosphate [cytosol] + Zinc [cytosol]
   Genes: k141_33_79 or k141_35_23 or (k141_35_23 and k141_35_83)

Genes: k141_3_58, k141_44_93, k141_55_417, k141_44_34, k141_3_57, k141_68_1, k141_68_70, k141_52_105, k141_44_88, k141_57_44, k141_35_83, k141_55_260, k141_4_17, k141_69_56, k141_55_259, k141_35_180, k141_55_496, k141_55_418, k141_55_414, k141_55_416, k141_35_88, k141_8_36, k141_34_14, k141_55_151, k141_3_214, k141_8_86, k141_33_79, k141_35_23, k141_3_180, k141_3_143, k141_59_19, k141_48_2, k141_59_6, k141_33_202, k141_55_121

Subsystem: Inorganic Ion Transport and Metabolism